One subsystem of MDAMB_231 (SysBioChalmers/EnzymeConstrained_humanModels), a genome-scale metabolic model of Homo sapiens: 40 reactions and 40 genes.

1. HMR_3747, EC 2.6.1.42
   AKG + valine -> 3-methyl-2-oxobutyrate + glutamate  (cytosol)
   Genes: BCAT1

2. Formation of 2-Hydroxy-Isovalerate, EC 1.1.1.27
   3-methyl-2-oxobutyrate + H+ + NADH <-> NAD+ + 2-Hydroxy-Isovalerate  (cytosol)
   Genes: (LDHB and LDHA) or LDHB or LDHA or UEVLD
   Evidence: PMID 1429566

3. HMR_3744, EC 2.6.1.42
   AKG + valine -> 3-methyl-2-oxobutyrate + glutamate  (mitochondria)
   Genes: BCAT2
   Evidence: PMID 12234469, 12504794, 8938168, 9681479, 974100

4. HMR_3748, EC 1.2.1.25
   3-methyl-2-oxobutyrate + CoA + NAD+ -> CO2 + isobutyryl-CoA + NADH  (mitochondria)
   Genes: BCKDHB and TMEM91 and BCKDHA

5. HMR_6417, EC 2.3.1.168
   CoA + S-(2-methylpropanoyl)-dihydrolipoamide <-> dihydrolipoamide + isobutyryl-CoA  (mitochondria)
   Genes: DBT
   Evidence: PMID 9665099, 2699399

6. HMR_3751, EC 1.3.8.1, 1.3.99.12
   isobutyryl-CoA + ubiquinone -> methacrylyl-CoA + ubiquinol  (mitochondria)
   Genes: ACADS or ACADSB
   Evidence: PMID 12855692, 6401712, 6874697, 3597357

7. HMR_3753, EC 4.2.1.17
   H2O + methacrylyl-CoA -> 3-hydroxyisobutyryl-CoA  (mitochondria)
   Genes: HADHA and EHHADH and ECHS1
   Evidence: PMID 10671535, 12467702

8. HMR_3755, EC 3.1.2.4
   3-hydroxyisobutyryl-CoA + H2O -> 3-hydroxyisobutyrate + CoA + H+  (mitochondria)
   Genes: HIBCH
   Evidence: PMID 11580916, 8188708

9. HMR_3757, EC 1.1.1.31, 1.1.1.35
   3-hydroxyisobutyrate + NAD+ -> 2-methyl-3-oxopropanoate + H+ + NADH  (mitochondria)
   Genes: HSD17B10 or HIBADH or HADH
   Evidence: PMID 10329704, 10989433, 16466957, 16794601, 6773478, 8313870, 8687463

10. HMR_3761, EC 1.2.1.18
   2-methyl-3-oxopropanoate + CoA + NAD+ -> (R)-methylmalonyl-CoA + H+ + NADH  (mitochondria)
   Genes: ALDH6A1
   Evidence: PMID 10989432, 2768248

11. HMR_3215, EC 5.4.99.2
   (R)-methylmalonyl-CoA -> succinyl-CoA  (mitochondria)
   Genes: MMUT
   Evidence: PMID 2453061, 6124211, 9285782

12. HMR_3795, EC 1.2.1.27
   2-methyl-3-oxopropanoate + CoA + NAD+ -> CO2 + NADH + propanoyl-CoA  (mitochondria)
   Genes: ALDH6A1
   Evidence: PMID 10989432, 1527093, 2768248, 8120000

13. HMR_3208, EC 6.4.1.3
   ATP + HCO3- + propanoyl-CoA -> ADP + H+ + methylmalonyl-CoA + Pi  (mitochondria)
   Genes: PCCB and PCCA
   Evidence: PMID 2740237, 6765947

14. HMR_3213, EC 5.1.99.1
   methylmalonyl-CoA -> (R)-methylmalonyl-CoA  (mitochondria)
   Genes: MCEE
   Evidence: PMID 11481338, 2862845, 3071715, 13934211

15. HMR_8787, EC 4.1.1.9
   H+ + methylmalonyl-CoA -> CO2 + propanoyl-CoA  (mitochondria)
   Genes: MLYCD

16. HMR_3211, EC 1.3.8.7
   propanoyl-CoA + ubiquinone -> acrylyl-CoA + ubiquinol  (mitochondria)
   Genes: ACADM
   Evidence: PMID 10502673, 3597357, 4062874

17. HMR_3796, EC 6.2.1.1, 6.2.1.17
   AMP + H+ + propanoyl-CoA <-> CoA + propinol adenylate  (mitochondria)
   Genes: ACSS3 or ACSS2 or ACSS1
   Evidence: PMID 10843999, 1924964, 2009071, 2884217, 7341659

18. HMR_3759, EC 1.2.1.3, 1.2.3.1
   2-methyl-3-oxopropanoate + H2O + NAD+ -> 2 H+ + methylmalonate + NADH  (mitochondria)
   Genes: ALDH3A2 or ALDH2 or ALDH1B1 or AOX1 or ALDH9A1 or ALDH7A1
   Evidence: PMID 10947204, 10989432, 1527093, 16683190, 8120000, 8155713, 8634152, 9787093

19. HMR_3763, EC 3.1.2.17, 1.2.1.18
   CoA + H+ + methylmalonate -> (R)-methylmalonyl-CoA + H2O  (mitochondria)
   Genes: ALDH6A1
   Evidence: PMID 3071714, 6885824

20. HMR_6416, EC 1.2.4.4
   3-methyl-2-oxobutyrate + H+ + lipoamide -> CO2 + S-(2-methylpropanoyl)-dihydrolipoamide  (mitochondria)
   Genes: BCKDHB and TMEM91 and BCKDHA
   Evidence: PMID 11839747, 12387880, 15576032

21. HMR_3777, EC 2.6.1.42
   AKG + isoleucine -> 2-oxo-3-methylvalerate + glutamate  (cytosol)
   Genes: BCAT1

22. Formation of 2-Hydroxy-3-Methyl-Valerate, EC 1.1.1.27
   2-oxo-3-methylvalerate + H+ + NADH <-> NAD+ + 2-Hydroxy-3-Methyl-Valerate  (cytosol)
   Genes: (LDHB and LDHA) or LDHB or LDHA or UEVLD
   Evidence: PMID 1429566

23. HMR_3778, EC 2.6.1.42
   AKG + isoleucine -> 2-oxo-3-methylvalerate + glutamate  (mitochondria)
   Genes: BCAT2
   Evidence: PMID 12234469, 12504794, 8938168, 9681479, 974100

24. HMR_6419, EC 1.2.4.4
   2-oxo-3-methylvalerate + H+ + lipoamide -> CO2 + S-(2-methylbutanoyl)-dihydrolipoamide  (mitochondria)
   Genes: BCKDHB and TMEM91 and BCKDHA
   Evidence: PMID 11839747, 12387880, 15576032

25. HMR_6420, EC 2.3.1.168
   CoA + S-(2-methylbutanoyl)-dihydrolipoamide -> 2-methylbutyryl-CoA + dihydrolipoamide  (mitochondria)
   Genes: DBT
   Evidence: PMID 1943690

26. HMR_3783, EC 1.3.8.1, 1.3.99.12
   2-methylbutyryl-CoA + ubiquinone <-> tiglyl-CoA + ubiquinol  (mitochondria)
   Genes: ACADS or ACADSB
   Evidence: PMID 6401712

27. HMR_3785, EC 4.2.1.17
   H2O + tiglyl-CoA -> (S)-3-hydroxy-2-methylbutyryl-CoA  (mitochondria)
   Genes: HADHA and EHHADH and ECHS1
   Evidence: PMID 10671535, 12467702

28. HMR_3823, EC 1.1.1.178, 1.1.1.35
   (S)-3-hydroxy-2-methylbutyryl-CoA + NAD+ <-> 2-methylacetoacetyl-CoA + H+ + NADH  (mitochondria)
   Genes: HSD17B10 or HADH
   Evidence: PMID 10329704, 7639524, 8687463

29. HMR_3206, EC 2.3.1.16
   2-methylacetoacetyl-CoA + CoA -> acetyl-CoA + propanoyl-CoA  (mitochondria)
   Genes: HADHA and HADHB and ACAA2
   Evidence: PMID 10064897, 1121274, 15043762, 2575092, 6378901, 7958339

30. HMR_3780, EC 1.2.1.25
   2-oxo-3-methylvalerate + CoA + NAD+ -> 2-methylbutyryl-CoA + CO2 + NADH  (mitochondria)
   Genes: BCKDHB and TMEM91 and BCKDHA

31. HMR_4797, EC 1.2.1.3
   2-methyl-3-oxopropanoate + H2O + NAD+ -> 2 H+ + methylmalonate + NADH  (cytosol)
   Genes: ALDH3A2 or ALDH2 or ALDH1B1 or ALDH9A1 or ALDH7A1
   Evidence: PMID 10947204, 10989432, 1527093, 16683190, 8120000, 8155713, 8634152, 9787093

32. HMR_6923, EC 2.6.1.42, 2.6.1.6
   AKG + leucine -> 4-methyl-2-oxopentanoate + glutamate  (cytosol)
   Genes: BCAT1

33. HMR_3765, EC 2.6.1.42, 2.6.1.6
   AKG + leucine -> 4-methyl-2-oxopentanoate + glutamate  (mitochondria)
   Genes: BCAT2
   Evidence: PMID 12234469, 12504794, 8938168, 9681479, 974100

34. HMR_6421, EC 1.2.4.4
   4-methyl-2-oxopentanoate + H+ + lipoamide -> CO2 + S-(3-methylbutanoyl)-dihydrolipoamide  (mitochondria)
   Genes: BCKDHB and TMEM91 and BCKDHA
   Evidence: PMID 11839747, 12387880, 15576032

35. HMR_6422, EC 2.3.1.168
   CoA + S-(3-methylbutanoyl)-dihydrolipoamide -> dihydrolipoamide + isovaleryl-CoA  (mitochondria)
   Genes: DBT
   Evidence: PMID 1943690

36. HMR_3769, EC 1.3.8.4
   3-methylcrotonyl-CoA + ubiquinol <-> isovaleryl-CoA + ubiquinone  (mitochondria)
   Genes: IVD
   Evidence: PMID 3597357, 9214289

37. HMR_3767, EC 1.2.1.25
   4-methyl-2-oxopentanoate + CoA + NAD+ -> CO2 + isovaleryl-CoA + NADH  (mitochondria)
   Genes: BCKDHB and TMEM91 and BCKDHA

38. HMR_3773, EC 6.4.1.4
   3-methylcrotonyl-CoA + ATP + HCO3- -> 3-methylglutaconyl-CoA + ADP + H+ + Pi  (mitochondria)
   Genes: MCCC1 and MCCC2
   Evidence: PMID 11401427

39. HMR_3775, EC 4.2.1.18
   3-methylglutaconyl-CoA + H2O <-> HMG-CoA  (mitochondria)
   Genes: AUH
   Evidence: PMID 3071703

40. HMR_3790, EC 1.2.3.1
   2-methyl-3-oxopropanoate + H2O + O2 -> H+ + H2O2 + methylmalonate  (cytosol)
   Genes: AOX1
   Evidence: PMID 11569919, 16143537

Subsystem: Valine, leucine, and isoleucine metabolism